One subsystem of AGORA2 Streptococcus parauberis NCFD 2020, a genome-scale metabolic model of Streptococcus parauberis NCFD 2020, version 2.01: 150 reactions and 113 genes.

1. Demand for ATP, Cytosolic
   ATP + H2O => ADP + H+ + phosphate  (cytosol)

2. DNA replication
   => DNA replication  (cytosol)
   Genes: ligA and SPB_RS05515 and SPB_RS07290 and unknown gene and parC and SPB_RS07455 and (SPB_RS06260 or SPB_RS06260 or SPB_RS09020) and pcrA and (SPB_RS00045 or SPB_RS03240) and dnaX and dnaI and scpB and dnaN and (gyrA or gyrA) and smc and unknown gene and parE and (topA or topA) and SPB_RS04700 and (gyrB or gyrB) and (dnaG or SPB_RS00030 or WP_050795557.1 or dnaG) and holA and dnaA

3. Protein biosynthesis
   => Protein biosynthesis  (cytosol)
   Genes: rpmA and rplV and rplR and rpsH and gatC and (fmt or fmt) and asnS and rpmB and rpsJ and cysS and rpsO and rplP and rpsB and rpsD and rpmH and trpS and rpmF and thrS and metG and unknown gene and glyQ and gltX and rpsM and pheS and rpmD and rplC and rplF and rpsF and rplU and rpsQ and lysS and rpmG and rpmI and rplL and rplD and leuS and rplS and gatB and rplT and SPB_RS00940 and unknown gene and (tilS or tilS) and rpsL and argS and SPB_RS09610 and tyrS and rpsG and rpsU and hisS and rpsE and rpsC and rplN and rpsI and aspS and glyS and SPB_RS05070 and alaS and rplQ and pheT and rplI and rplE and rpsT and rplJ and ileS and rpmC and serS and rplM and rplO and rplA and rpsR and rplX and (rpsN or SPB_RS09555) and rpsP and rplB and gatA and rpsS and rpsK

4. RNA transcription
   => RNA transcription  (cytosol)
   Genes: unknown genes and (yycF or SPB_RS05170) and SPB_RS01655 and (rnc or rnc) and trmD and vicK and (rpoD or rpoD) and rpoC and rpoB and (rnpA or rnpA) and SPB_RS09495 and nusA

Boundary reactions, cytosol, leaves the system: 2-(Hydroxymethyl)phenol; Hydroquinone; Sodium; teichuronic acid (GlcA + GalNac, 45 repeating unit).

Boundary reactions, cytosol, both ways: 4,5-dihydroxy-2,3-pentanedione; Produced biomass; Peptidoglycan polymer (n-1 subunits).

Boundary reactions, extracellular space, both ways: 1,2-Diacyl-sn-glycerol (dioctadecanoyl, n-C18:0); 2-Dehydro-3-deoxy-D-gluconate; 2-Oxobutanoate; 4-Amino-5-hydroxymethyl-2-methylpyrimidine; 7-Aminoclonazepam; chenodeoxycholate; Acetate; Acetoacetate; Acetaldehyde; N-acetyl-D-glucosamine; (R)-Acetoin; Adenosylcobalamin; L-alanyl-L-aspartate; L-alanyl-L-glutamine; L-alanyl-L-glutamate; L-alanylglycine; L-alanyl-L-histidine; L-alanyl-L-leucine; L-alanyl-L-threonine; 7-Amino Nitrozepam; L-arabinose; Arbutin; L-arginine; Arsenobetaine; Biotin; Butyrate; calcium(2+); Cadmium; cellobiose; L-cysteinylglycine; Chloramphenicol; Cholate; Citrate; Chloride; Carbon dioxide; Co2+; crotonobetaine; Cu2+; L-cysteine; Clonazepam; deoxycholic acid; Gemcitabine; 2,2-Difluorodeoxyuridine; glycochenodeoxycholate; 1,4-Dihydroxy-2-naphthoate; 2-deoxy-D-ribose; Ethanol; Fe2+; Fe3+; Folate; Formate; D-Fructose; D-Galactose; galactitol; D-Glucosamine; gamma-butyrobetaine; glycocholate; D-glucose; L-glutamine; Glycine; Glycyl-L-asparagine; Glycyl-L-aspartate; glycine betaine; Glycerol; Glycerol 3-phosphate; Gly-Cys; Glycyl-L-glutamine; Glycyl-L-glutamate; Glycylleucine; Glycyl-L-methionine; Glycylphenylalanine; Glycylproline; Glycyl-L-tyrosine; proton; Water; Hg2+; L-histidine; L-isoleucine; potassium; D-lactate; L-lactate; Lactose; L-leucine; Maltose; Maltohexaose; maltotriose; D-Mannose; mannotriose (beta-1,4); D-Methionine; L-methionine; L-methionyl-L-alanine; L-methionine-R-sulfoxide; L-Methionine Sulfoxide; magnesium; Mn2+; D-Mannitol; Menaquinone 7; Sodium; Nicotinate; Nitrosochloramphenicol; Ammonium; NMN; Nitrite; Nitrazepam, Benzalin, Neozepam; O2; Ornithine; Lead; L-phenylalanine; Protoheme; hydrogenphosphate; (R)-Pantothenate; L-proline; Putrescine; Pyridoxine; Ubiquinone-8; R406; R788 (Fostamatinib); D-ribose; Riboflavin; Salicin; D-glucitol; Siroheme; sulfate; Spermidine; Stachyose; Succinate; Sucrose; Taurine; taurocholate; taurochenodeoxycholate; Taurodeoxycholic acid; Thiamin; Trehalose; L-tryptophan; L-tyrosine; uracil; L-valine; Xanthine; Zinc.

Genes: ligA, SPB_RS05515, SPB_RS07290, parC, SPB_RS07455, SPB_RS06260, SPB_RS09020, pcrA, SPB_RS00045, SPB_RS03240, dnaX, dnaI, scpB, dnaN, gyrA, smc, parE, topA, SPB_RS04700, gyrB, dnaG, SPB_RS00030, WP_050795557.1, holA, dnaA, rpmA, rplV, rplR, rpsH, gatC, fmt, asnS, rpmB, rpsJ, cysS, rpsO, rplP, rpsB, rpsD, rpmH, trpS, rpmF, thrS, metG, glyQ, gltX, rpsM, pheS, rpmD, rplC, rplF, rpsF, rplU, rpsQ, lysS, rpmG, rpmI, rplL, rplD, leuS, rplS, gatB, rplT, SPB_RS00940, tilS, rpsL, argS, SPB_RS09610, tyrS, rpsG, rpsU, hisS, rpsE, rpsC, rplN, rpsI, aspS, glyS, SPB_RS05070, alaS, rplQ, pheT, rplI, rplE, rpsT, rplJ, ileS, rpmC, serS, rplM, rplO, rplA, rpsR, rplX, rpsN, SPB_RS09555, rpsP, rplB, gatA, rpsS, rpsK, yycF, SPB_RS05170, SPB_RS01655, rnc, trmD, vicK, rpoD, rpoC, rpoB, rnpA, SPB_RS09495, nusA

Subsystem: Exchange/demand reaction